Inositol phosphate metabolism in Escherichia coli O55 H7 str CB9615
Subsystem of AGORA2 Escherichia coli O55 H7 str CB9615, a genome-scale metabolic model of Escherichia coli O55 H7 str CB9615, version 2.01. It holds 3 reactions and 1 gene.

- Water + 1D-myo-inositol 1-phosphate(2-) => myo-inositol + hydrogenphosphate in the cytosol. Myo-Inositol 1-Phosphatase (EC 3.1.3.25), encoded by G2583_RS15735. Rhea 27673; KEGG R01185; MetaNetX MNXR101570.
- Water + 1D-myo-inositol 3-phosphate(2-) => myo-inositol + hydrogenphosphate in the cytosol. Myo-Inositol 3-Phosphatase (EC 3.1.3.25), encoded by G2583_RS15735. Rhea 30742; KEGG R01187; MetaNetX MNXR101574.
- Water + 1D-myo-inositol 4-phosphate(2-) => myo-inositol + hydrogenphosphate in the cytosol. Myo-Inositol 4-Phosphatase (EC 3.1.3.25), encoded by G2583_RS15735. Rhea 30738; KEGG R01186; MetaNetX MNXR101579.